# Cardiolipin Biosynthesis CL(8:0/12:0/14:0/i-14:0) (SMP0668040)

Organism: Rattus norvegicus
Category: Metabolite Pathway / Metabolic
Propagated by homology from SMP0227065

## Summary
Cardiolipin (CL) is an important component of the inner mitochondrial membrane where it constitutes about 20% of the total lipid composition. It is essential for the optimal function of numerous enzymes that are involved in mitochondrial energy metabolism (Wikipedia). Cardiolipin biosynthesis occurs mainly in the mitochondria, but there also exists an alternative synthesis route for CDP-diacylglycerol that takes place in the endoplasmic reticulum. This second route may supplement this pathway. All membrane-localized enzymes are coloured dark green in the image. First, dihydroxyacetone phosphate (or glycerone phosphate) from glycolysis is used by the cytosolic enzyme glycerol-3-phosphate dehydrogenase [NAD(+)] to synthesize sn-glycerol 3-phosphate. Second, the mitochondrial outer membrane enzyme glycerol-3-phosphate acyltransferase esterifies an acyl-group to the sn-1 position of sn-glycerol 3-phosphate to form 1-acyl-sn-glycerol 3-phosphate (lysophosphatidic acid or LPA). Third, the enzyme 1-acyl-sn-glycerol-3-phosphate acyltransferase converts LPA into phosphatidic acid (PA or 1,2-diacyl-sn-glycerol 3-phosphate) by esterifying an acyl-group to the sn-2 position of the glycerol backbone. PA is then transferred to the inner mitochondrial membrane to continue cardiolipin synthesis. Fourth, magnesium-dependent phosphatidate cytidylyltransferase catalyzes the conversion of PA into CDP-diacylglycerol. Fifth, CDP-diacylglycerol--glycerol-3-phosphate 3-phosphatidyltransferase synthesizes phosphatidylglycerophosphate (PGP). Sixth, phosphatidylglycerophosphatase and protein-tyrosine phosphatase dephosphorylates PGP to form phosphatidylglycerol (PG). Last, cardiolipin synthase catalyzes the synthesis of cardiolipin by transferring a phosphatidyl group from a second CDP-diacylglycerol to PG. It requires a divalent metal cation cofactor.

## References
PMID 15057822, PMID 22673903, PMID 15489334, PMID 15632090